AGORA2 Acinetobacter baumannii 6013150: Unassigned
Organism: Acinetobacter baumannii 6013150
5 reactions and 4 genes.

- ATP + H+ + Propionate → Propinol adenylate + Diphosphate in the cytosol. Propanoate:CoA ligase (AMP-forming) irreversible, encoded by Acinetobacter_baumannii_6013150__.RAST.CDS.3112.
- Propinol adenylate + CoA ⇌ AMP + H+ + Propanoyl-CoA in the cytosol. Propinol Adenylate:Coa Ligase (AMP-Forming) Ec:6.2.1.17 Ec:6.2.1.1, encoded by Acinetobacter_baumannii_6013150__.RAST.CDS.3112.
- ATP + D-glycerate → 3-Phospho-D-glycerate + ADP + H+ in the cytosol. ATP:(R)-Glycerate 3-Phosphotransferase Ec:2.7.1.31, encoded by Acinetobacter_baumannii_6013150__.RAST.CDS.2834.
- Isocitrate + NADP+ ⇌ oxalatosuccinate(3-) + H+ + NADPH in the cytosol. Isocitrate:NADP+ Oxidoreductase (Decarboxylating) Ec:1.1.1.42, encoded by Acinetobacter_baumannii_6013150__.RAST.CDS.2643 or Acinetobacter_baumannii_6013150__.RAST.CDS.2645.
- oxalatosuccinate(3-) + H+ → 2-Oxoglutarate + CO2 in the cytosol. Oxalosuccinate:NADP+ Oxidoreductase (Decarboxylating) Ec:1.1.1.42, encoded by Acinetobacter_baumannii_6013150__.RAST.CDS.2643 or Acinetobacter_baumannii_6013150__.RAST.CDS.2645.

Genes: Acinetobacter_baumannii_6013150__.RAST.CDS.2643, Acinetobacter_baumannii_6013150__.RAST.CDS.2645, Acinetobacter_baumannii_6013150__.RAST.CDS.3112, Acinetobacter_baumannii_6013150__.RAST.CDS.2834